One subsystem of AGORA2 Lactobacillus paracasei subsp paracasei Lpp122, a genome-scale metabolic model of Lactobacillus paracasei subsp paracasei Lpp122, version 2.01: 14 reactions and 5 genes.
Reactions are grouped by the subsystem they have in other AGORA2 strains.

1. Cobinamide adenyltransferase, EC 2.5.1.17
   ATP + Cobinamide + proton <-> Adenosyl cobinamide + triphosphate(5-)  (cytoplasm)

2. adenosylcobinamide amidohydrolase, EC 3.5.1.90
   adenosyl-cobyric acid + 1-Aminopropan-2-ol <-> Adenosyl cobinamide + Water  (cytoplasm)
   Genes: WP_003661593.1

3. Adenosyl cobinamide kinase, EC 2.7.1.156
   Adenosyl cobinamide + ATP -> Adenosyl cobinamide phosphate + ADP + proton  (cytoplasm)

4. Adenosyl cobinamide phosphate guanyltransferase, EC 2.7.1.156
   Adenosyl cobinamide phosphate + GTP + proton -> Adenosine-GDP-cobinamide + Diphosphate  (cytoplasm)

5. Adenosylcobalamin 5-phosphate synthase, EC 3.1.3.73
   Adenosine-GDP-cobinamide + N1-(alpha-D-ribosyl)-5,6-dimethylbenzimidazole -> Adenosylcobalamin + GMP + proton  (cytoplasm)

6. Coenzyme B12 biosynthesis/Uroporphyrinogen III to Coenzyme B12
   2 ATP + 2 L-glutamine + 2 Water + Hydrogenobyrinate -> 2 ADP + 2 L-glutamate + 2 proton + Hydrogenobyrinate a,c diamide + 2 hydrogenphosphate  (cytoplasm)
   Genes: WP_003661253.1

7. Oxygen Independent coproporphyrinogen-III oxidase, EC 1.3.99.22
   2 S-Adenosyl-L-methionine + Coproporphyrinogen III -> 2 Carbon dioxide + 2 5-Deoxyadenosine + 2 L-methionine + Protoporphyrinogen IX  (cytoplasm)
   Genes: LPP122_RS12975

8. protoporphyrinogen oxidase (anaerobic), EC 1.3.3.4
   3 Fumarate + Protoporphyrinogen IX -> Protoporphyrin + 3 Succinate  (cytoplasm)

9. cob(I)yrinic acid a,c-diamide adenosyltransferase, EC 2.5.1.17
   ATP + Cob(I)yrinate a,c diamide + proton -> Adenosyl cobyrinate diamide + triphosphate(5-)  (cytoplasm)
   Genes: 1256218.3.1482_30.peg

10. adenosylcobyric acid synthase (glutamine-hydrolysing), EC 6.3.5.10
   Adenosyl cobyrinate diamide + 4 ATP + 4 L-glutamine + 4 Water -> adenosyl-cobyric acid + 4 ADP + 4 L-glutamate + 4 proton + 4 hydrogenphosphate  (cytoplasm)
   Genes: 1256218.3.1148.peg

11. alpha-ribazole 5-phosphate phosphatase, EC 3.1.3.-
   N1-(5-Phospho-alpha-D-ribosyl)-5,6-dimethylbenzimidazole + Water -> hydrogenphosphate + N1-(alpha-D-ribosyl)-5,6-dimethylbenzimidazole  (cytoplasm)

12. uroporphyrinogen methyltransferase, EC 2.1.1.107
   2 S-Adenosyl-L-methionine + Uroporphyrinogen III -> 2 S-Adenosyl-L-homocysteine + dihydrosirohydrochlorin + proton  (cytoplasm)

13. sirohydrochlorin dehydrogenase (NAD), EC 1.3.1.76, 2.1.1.107
   dihydrosirohydrochlorin + Nicotinamide adenine dinucleotide -> proton + Nicotinamide adenine dinucleotide - reduced + sirohydrochlorin  (cytoplasm)

14. sirohydrochlorin ferrochelatase, EC 2.1.1.107, 1.3.1.76, 4.99.1.4
   Fe2+ + sirohydrochlorin -> 3 proton + Siroheme  (cytoplasm)

Subsystem: Vitamin B12 metabolism